Path2Models BMID000000141319: C5-Branched dibasic acid metabolism
Organism: Staphylococcus aureus (strain Newman)
6 reactions and 9 genes.
The model assigns no subsystems; reactions are grouped by the KEGG pathway of their KEGG reaction, so a group may be only a fragment of its pathway. Arrows are two-way because the pipeline did not curate directions.

reaction | equation | compartment | EC | gene rule | PMID
MNXR15483_i: R03898 | H2O + citraconate(2-) <=> D-erythro-3-methylmalate(2-) | intracellular | 4.2.1.35 | NWMN_1965 or NWMN_1966 | -
MNXR14719_i: (2R,3S)-3-methylmalate:NAD+ oxidoreductase | NADH(2-) + CO(2) + 2-oxobutanoate <=> D-erythro-3-methylmalate(2-) + NAD(+) | intracellular | 1.1.1.85, 1.1.1.n5 | NWMN_1964 | -
MNXR7636_i: (R)-2-Methylmalate hydro-lyase | H2O + citraconate(2-) <=> D-citramalate(2-) | intracellular | 4.2.1.35 | NWMN_1965 or NWMN_1966 | -
MNXR392_i: pyruvate:pyruvate acetaldehydetransferase (decarboxylating) | H(+) + 2 pyruvate <=> CO(2) + 2-acetyllactate | intracellular | 2.2.1.6, 4.1.3.18 | NWMN_1961 or NWMN_2111 | -
MNXR391_i: 2-Acetolactate carboxy-lyase | H(+) + 2-acetyllactate <=> CO(2) + (R)-acetoin | intracellular | 4.1.1.5 | NWMN_2110 or NWMN_2498 | -
MNXR3139_i: Itaconate:CoA ligase (ADP-forming) | CoA + itaconate(2-) + ATP <=> itaconyl-CoA(5-) + ADP + phosphate | intracellular | 6.2.1.5 | NWMN_1155 or NWMN_1156 | -